Metabolic pathways - Klebsiella huaxiensis (part 9 of 11)
KEGG pathway klw01100
Organism: Klebsiella huaxiensis (Prokaryotes > Bacteria > Enterobacteria > Klebsiella)
Derived from the reference map by orthology, which does not show that the pathway is active here.

[Further reactions]
  UMP <=> Uridine. dTTP + Uridine <=> dTDP + UMP (R02097). Catalysed by uridine kinase: DA718_09695.
  UMP <=> Uridine. dCTP + Uridine <=> dCDP + UMP (R02327). Catalysed by uridine kinase: DA718_09695.
  UMP <=> Uridine. dUTP + Uridine <=> dUDP + UMP (R02332). Catalysed by uridine kinase: DA718_09695.
  UMP <=> Uracil. UMP + H2O <=> Uracil + D-Ribose 5-phosphate (R12955, EC 3.2.2.10). Catalysed by pyrimidine/purine-5'-nucleotide nucleosidase: DA718_05710.
  Riboflavin <=> FMN. FMN + H2O <=> Riboflavin + Orthophosphate (R00548, EC 3.1.3.102, 3.1.3.2). Catalysed by 4-phytase / acid phosphatase: DA718_20335; acid phosphatase (class A): DA718_16595; FMN hydrolase / 5-amino-6-(5-phospho-D-ribitylamino)uracil phosphatase: DA718_18925; FMN hydrolase / 5-amino-6-(5-phospho-D-ribitylamino)uracil phosphatase: yigB.
  Thiamin diphosphate <=> Thiamin monophosphate. Thiamin diphosphate + H2O <=> Thiamin monophosphate + Orthophosphate (R00615, EC 3.6.1.-). Catalysed by ribosome biogenesis GTPase / thiamine phosphate phosphatase: rsgA.
  Thiamin diphosphate <=> Thiamin triphosphate. Thiamin diphosphate + ADP <=> Thiamin triphosphate + AMP (R11319, EC 2.7.4.3). Catalysed by adenylate kinase: DA718_21825.
  Inositol 1-phosphate <=> myo-Inositol. Inositol 1-phosphate + H2O <=> myo-Inositol + Orthophosphate (R01185, EC 3.1.3.25). Catalysed by myo-inositol-1(or 4)-monophosphatase: suhB, DA718_20325, DA718_27390.
  myo-Inositol <=> 2,4,6/3,5-Pentahydroxycyclohexanone. myo-Inositol + NAD+ <=> 2,4,6/3,5-Pentahydroxycyclohexanone + NADH + H+ (R01183, EC 1.1.1.18). Catalysed by myo-inositol 2-dehydrogenase / D-chiro-inositol 1-dehydrogenase: DA718_09995, DA718_20985, DA718_25670.
  2,4,6/3,5-Pentahydroxycyclohexanone <=> 3D-3,5/4-Trihydroxycyclohexane-1,2-dione. 2,4,6/3,5-Pentahydroxycyclohexanone <=> 3D-3,5/4-Trihydroxycyclohexane-1,2-dione + H2O (R02782, EC 4.2.1.44). Catalysed by inosose dehydratase: DA718_14300, iolE (DA718_25660).
  3D-3,5/4-Trihydroxycyclohexane-1,2-dione <=> 5-Deoxy-D-glucuronate. 3D-3,5/4-Trihydroxycyclohexane-1,2-dione + H2O <=> 5-Deoxy-D-glucuronate (R08603, EC 3.7.1.22). Catalysed by 3D-(3,5/4)-trihydroxycyclohexane-1,2-dione acylhydrolase (decyclizing): iolD (DA718_25675).
  5-Deoxy-D-glucuronate <=> 2-Deoxy-5-keto-D-gluconic acid (R08503, EC 5.3.1.30). Catalysed by 5-deoxy-glucuronate isomerase: iolB (DA718_25690).
  Menaquinone <=> Menaquinol. Menaquinone + H+ + NADH <=> Menaquinol + NAD+ (R02964, EC 1.6.5.2). Catalysed by NAD(P)H dehydrogenase (quinone): DA718_24965, DA718_27090; NAD(P)H dehydrogenase (quinone): wrbA (DA718_17595); NAD(P)H dehydrogenase (quinone): DA718_26165.
  4-Hydroxybenzoate <=> 4-Hydroxybenzaldehyde. 4-Hydroxybenzaldehyde + NAD+ + H2O <=> 4-Hydroxybenzoate + NADH + H+ (R01293, EC 1.2.1.28). Catalysed by benzaldehyde dehydrogenase (NAD): DA718_15175.
  4-Hydroxybenzoate <=> 3,4-Dihydroxybenzoate. 4-Hydroxybenzoate + Oxygen + NADPH + H+ <=> 3,4-Dihydroxybenzoate + NADP+ + H2O (R01298, EC 1.14.13.2). Catalysed by p-hydroxybenzoate 3-monooxygenase: pobA (DA718_24605).
  2-Polyprenyl-6-methoxyphenol <=> 2-Polyprenyl-6-methoxy-1,4-benzoquinone. 2-Polyprenyl-6-methoxyphenol + Oxygen <=> 2-Polyprenyl-6-methoxy-1,4-benzoquinone + H2O (R08773, EC 1.14.13.-). Catalysed by 2-octaprenyl-6-methoxyphenol hydroxylase: DA718_04645.
  2-Polyprenyl-6-methoxy-1,4-benzoquinone <=> 2-Polyprenyl-3-methyl-6-methoxy-1,4-benzoquinone. 2-Polyprenyl-6-methoxy-1,4-benzoquinone + S-Adenosyl-L-methionine <=> 2-Polyprenyl-3-methyl-6-methoxy-1,4-benzoquinone + S-Adenosyl-L-homocysteine (R08774). Catalysed by demethylmenaquinone methyltransferase / 2-methoxy-6-polyprenyl-1,4-benzoquinol methylase: ubiE.
  2-Polyprenyl-3-methyl-6-methoxy-1,4-benzoquinone <=> 2-Polyprenyl-3-methyl-5-hydroxy-6-methoxy-1,4-benzoquinone. 2-Polyprenyl-3-methyl-6-methoxy-1,4-benzoquinone + Reduced acceptor + Oxygen <=> 2-Polyprenyl-3-methyl-5-hydroxy-6-methoxy-1,4-benzoquinone + Acceptor + H2O (R08775, EC 1.14.13.-). Catalysed by 3-demethoxyubiquinol 3-hydroxylase: DA718_19995.
  Links Ubiquinol and Ubiquinone. 2 Ubiquinol + Oxygen + 4 H+ <=> 2 Ubiquinone + 2 H2O + 4 H+ (R11325, EC 7.1.1.7). Catalysed by cytochrome bd ubiquinol oxidase subunit I: DA718_15230, DA718_18105, cydA (DA718_19600); cytochrome bd ubiquinol oxidase subunit II: cydB (DA718_15235), cydB (DA718_18100), DA718_19595.
  Links Ubiquinol and Ubiquinone. 2 Ubiquinol + Oxygen + 8 H+ <=> 2 Ubiquinone + 2 H2O + 8 H+ (R11335, EC 7.1.1.3). Catalysed by cytochrome o ubiquinol oxidase subunit II: DA718_22160; cytochrome o ubiquinol oxidase subunit I: DA718_22165.
  L-Homocysteine <=> L-Methionine. S-Methyl-L-methionine + L-Homocysteine <=> 2 L-Methionine (R11063, EC 2.1.1.10). Catalysed by homocysteine S-methyltransferase: DA718_22620.
  meso-2,6-Diaminoheptanedioate <=> UDP-N-acetylmuramoyl-L-alanyl-gamma-D-glutamyl-meso-2,6-diaminopimelate. ATP + UDP-N-acetylmuramoyl-L-alanyl-D-glutamate + meso-2,6-Diaminoheptanedioate <=> ADP + Orthophosphate + UDP-N-acetylmuramoyl-L-alanyl-gamma-D-glutamyl-meso-2,6-diaminopimelate (R02788, EC 6.3.2.13). Catalysed by UDP-N-acetylmuramoyl-L-alanyl-D-glutamate--2,6-diaminopimelate ligase: DA718_23805.
  UDP-N-acetylmuramoyl-L-alanyl-gamma-D-glutamyl-meso-2,6-diaminopimelate <=> UDP-N-acetylmuramoyl-L-alanyl-D-glutamyl-6-carboxy-L-lysyl-D-alanyl-D-alanine. ATP + UDP-N-acetylmuramoyl-L-alanyl-gamma-D-glutamyl-meso-2,6-diaminopimelate + D-Alanyl-D-alanine <=> ADP + Orthophosphate + UDP-N-acetylmuramoyl-L-alanyl-D-glutamyl-6-carboxy-L-lysyl-D-alanyl-D-alanine (R04617, EC 6.3.2.10). Catalysed by UDP-N-acetylmuramoyl-tripeptide--D-alanyl-D-alanine ligase: murF (DA718_23800).
  UDP-N-acetylmuramoyl-L-alanyl-D-glutamyl-6-carboxy-L-lysyl-D-alanyl-D-alanine <=> Undecaprenyl-diphospho-N-acetylmuramoyl-L-alanyl-D-glutamyl-meso-2,6-diaminopimeloyl-D-alanyl-D-alanine. UDP-N-acetylmuramoyl-L-alanyl-D-glutamyl-6-carboxy-L-lysyl-D-alanyl-D-alanine + di-trans,poly-cis-Undecaprenyl phosphate <=> UMP + Undecaprenyl-diphospho-N-acetylmuramoyl-L-alanyl-D-glutamyl-meso-2,6-diaminopimeloyl-D-alanyl-D-alanine (R05630, EC 2.7.8.13). Catalysed by phospho-N-acetylmuramoyl-pentapeptide-transferase: DA718_23795.
  Undecaprenyl-diphospho-N-acetylmuramoyl-L-alanyl-D-glutamyl-meso-2,6-diaminopimeloyl-D-alanyl-D-alanine <=> Undecaprenyl-diphospho-N-acetylmuramoyl-(N-acetylglucosamine)-L-alanyl-D-glutamyl-meso-2,6-diaminopimeloyl-D-alanyl-D-alanine. Undecaprenyl-diphospho-N-acetylmuramoyl-L-alanyl-D-glutamyl-meso-2,6-diaminopimeloyl-D-alanyl-D-alanine + UDP-N-acetyl-alpha-D-glucosamine <=> Undecaprenyl-diphospho-N-acetylmuramoyl-(N-acetylglucosamine)-L-alanyl-D-glutamyl-meso-2,6-diaminopimeloyl-D-alanyl-D-alanine + UDP (R05032, EC 2.4.1.227). Catalysed by UDP-N-acetylglucosamine--N-acetylmuramyl-(pentapeptide) pyrophosphoryl-undecaprenol N-acetylglucosamine transferase: murG (DA718_23780).
  UDP-glucose <=> D-Glucose 1-phosphate. UDP-glucose + H2O <=> UMP + D-Glucose 1-phosphate (R00287, EC 3.6.1.9). Catalysed by nucleoside triphosphate diphosphatase: DA718_05785.
  Sucrose <=> D-Glucose + D-Fructose. Sucrose + H2O <=> D-Fructose + D-Glucose (R00801, EC 3.2.1.20, 3.2.1.26). Catalysed by alpha-glucosidase: malZ (DA718_22400); beta-fructofuranosidase: DA718_05160, DA718_20900.
  alpha,alpha-Trehalose <=> D-Glucose. alpha,alpha-Trehalose + H2O <=> 2 D-Glucose (R00010, EC 3.2.1.28). Catalysed by alpha,alpha-trehalase: treF (DA718_01490), DA718_11415.
  UDP-glucose <=> alpha,alpha'-Trehalose 6-phosphate. UDP-glucose + alpha-D-Glucose 6-phosphate <=> UDP + alpha,alpha'-Trehalose 6-phosphate (R02737, EC 2.4.1.15). Catalysed by trehalose 6-phosphate synthase: DA718_10880.
  alpha,alpha'-Trehalose 6-phosphate <=> D-Glucose. H2O + alpha,alpha'-Trehalose 6-phosphate <=> D-Glucose + D-Glucose 6-phosphate (R00837, EC 3.2.1.122, 3.2.1.93). Catalysed by trehalose-6-phosphate hydrolase: treC (DA718_25820); maltose-6'-phosphate glucosidase: DA718_00115.
  alpha,alpha'-Trehalose 6-phosphate <=> alpha,alpha-Trehalose. alpha,alpha'-Trehalose 6-phosphate + H2O <=> alpha,alpha-Trehalose + Orthophosphate (R02778, EC 3.1.3.12). Catalysed by trehalose 6-phosphate phosphatase: DA718_10875.
  UDP-glucose <=> Cellulose. UDP-glucose + Cellulose <=> UDP + Cellulose (R02889, EC 2.4.1.12). Catalysed by cellulose synthase (UDP-forming): bcsA (DA718_01335), DA718_01405.
  Cellobiose <=> D-Glucose. Cellobiose + H2O <=> 2 D-Glucose (R00306, EC 3.2.1.21). Catalysed by beta-glucosidase: bglX, DA718_11430, DA718_16275; beta-glucosidase: DA718_29860.
  Cellodextrin <=> Cellobiose. Cellodextrin + (n-2) H2O <=> (n-2) D-Glucose + Cellobiose (R02887, EC 3.2.1.21). Catalysed by beta-glucosidase: bglX, DA718_11430, DA718_16275; beta-glucosidase: DA718_29860.
  beta-D-Glucoside <=> D-Glucose. beta-D-Glucoside + H2O <=> D-Glucose + ROH (R03527, EC 3.2.1.21). Catalysed by beta-glucosidase: bglX, DA718_11430, DA718_16275; beta-glucosidase: DA718_29860.
  D-Glucarate <=> 5-Dehydro-4-deoxy-D-glucarate. D-Glucarate <=> 5-Dehydro-4-deoxy-D-glucarate + H2O (R02752, EC 4.2.1.40). Catalysed by glucarate dehydratase: gudD (DA718_05760).
  5-Dehydro-4-deoxy-D-glucarate <=> 2-Hydroxy-3-oxopropanoate. 5-Dehydro-4-deoxy-D-glucarate <=> Pyruvate + 2-Hydroxy-3-oxopropanoate (R02754, EC 4.1.2.20). Catalysed by 2-dehydro-3-deoxyglucarate aldolase: garL.
  D-Glucarate <=> 2-Dehydro-3-deoxy-D-glucarate. D-Glucarate <=> 2-Dehydro-3-deoxy-D-glucarate + H2O (R08056, EC 4.2.1.40). Catalysed by glucarate dehydratase: gudD.
  L-Gulonate <=> D-Fructuronate. L-Gulonate + NAD+ <=> D-Fructuronate + NADH + H+ (R10848, EC 1.1.1.380). Catalysed by L-gulonate 5-dehydrogenase: DA718_13560.
  3-Dehydro-L-gulonate <=> (4R,5S)-4,5,6-Trihydroxy-2,3-dioxohexanoate. 3-Dehydro-L-gulonate + NAD+ <=> (4R,5S)-4,5,6-Trihydroxy-2,3-dioxohexanoate + NADH + H+ (R02637, EC 1.1.1.130). Catalysed by 3-dehydro-L-gulonate 2-dehydrogenase: DA718_01050.
  3-Dehydro-L-gulonate <=> (4R,5S)-4,5,6-Trihydroxy-2,3-dioxohexanoate. 3-Dehydro-L-gulonate + NADP+ <=> (4R,5S)-4,5,6-Trihydroxy-2,3-dioxohexanoate + NADPH + H+ (R02639, EC 1.1.1.130). Catalysed by 3-dehydro-L-gulonate 2-dehydrogenase: DA718_01050.
  3-Dehydro-L-gulonate <=> 3-Dehydro-L-gulonate 6-phosphate. 3-Dehydro-L-gulonate + ATP <=> 3-Dehydro-L-gulonate 6-phosphate + ADP (R07127, EC 2.7.1.53). Catalysed by L-xylulokinase: DA718_01020, DA718_14705, DA718_19850.
  L-Xylulose <=> L-Xylulose 5-phosphate. ATP + L-Xylulose <=> ADP + L-Xylulose 5-phosphate (R01901, EC 2.7.1.53). Catalysed by L-xylulokinase: DA718_01020, DA718_14705, DA718_19850.
  L-Xylulose <=> L-Xylulose 1-phosphate. ATP + L-Xylulose <=> ADP + L-Xylulose 1-phosphate (R01902, EC 2.7.1.5). Catalysed by rhamnulokinase: DA718_28945.
  L-Xylulose 1-phosphate <=> Glycolaldehyde. L-Xylulose 1-phosphate <=> Glycerone phosphate + Glycolaldehyde (R01785, EC 4.1.2.19). Catalysed by rhamnulose-1-phosphate aldolase: DA718_28955.
  L-Arabinose <=> L-Ribulose (R01761, EC 5.3.1.4). Catalysed by L-arabinose isomerase: DA718_23980.
  O-Succinyl-L-homoserine <=> 2-Oxobutanoate. O-Succinyl-L-homoserine + H2O <=> 2-Oxobutanoate + Succinate + Ammonia (R00999, EC 2.5.1.48). Catalysed by cystathionine gamma-synthase: DA718_28815.
  O-Succinyl-L-homoserine <=> L-Homocysteine. O-Succinyl-L-homoserine + Hydrogen sulfide <=> L-Homocysteine + Succinate (R01288, EC 2.5.1.48). Catalysed by cystathionine gamma-synthase: DA718_28815.
  Indolepyruvate <=> Indole-3-acetaldehyde. Indolepyruvate <=> Indole-3-acetaldehyde + CO2 (R01974, EC 4.1.1.74). Catalysed by indolepyruvate decarboxylase: DA718_08065.
  (Indol-3-yl)acetamide <=> Indole-3-acetate. (Indol-3-yl)acetamide + H2O <=> Indole-3-acetate + Ammonia (R03096, EC 3.5.1.4). Catalysed by amidase: DA718_20660.
  3-Indoleacetonitrile <=> Indole-3-acetate. 3-Indoleacetonitrile + 2 H2O <=> Indole-3-acetate + Ammonia (R03093, EC 3.5.5.1). Catalysed by nitrilase: DA718_25955.
  4-Hydroxybenzoyl-CoA <=> 4-Hydroxybenzoate. 4-Hydroxybenzoyl-CoA + H2O <=> 4-Hydroxybenzoate + CoA (R01301, EC 3.1.2.23). Catalysed by 4-hydroxybenzoyl-CoA thioesterase: DA718_25975.
  Phenylacetyl-CoA <=> Phenylacetic acid. Phenylacetyl-CoA + H2O <=> Phenylacetic acid + CoA (R09840, EC 3.1.2.-). Catalysed by acyl-CoA thioesterase: paaI (DA718_15535).
  3,4-Dihydroxyphenylacetaldehyde <=> 3,4-Dihydroxyphenylacetate. 3,4-Dihydroxyphenylacetaldehyde + NAD+ + H2O <=> 3,4-Dihydroxyphenylacetate + NADH + H+ (R03300, EC 1.2.1.39). Catalysed by phenylacetaldehyde dehydrogenase: DA718_15770.
  3-Hydroxyanthranilate <=> Cinnavalininate. 2 3-Hydroxyanthranilate + 4 Oxygen <=> Cinnavalininate + 2 Superoxide + 2 Hydrogen peroxide + 2 H+ (R02670, EC 1.11.1.21, 1.11.1.6). Catalysed by catalase: DA718_08625; catalase-peroxidase: katG.
  Nicotinate D-ribonucleotide <=> Nicotinate. Nicotinate D-ribonucleotide + Diphosphate + ADP + Orthophosphate <=> Nicotinate + 5-Phospho-alpha-D-ribose 1-diphosphate + ATP + H2O + H+ (R01724, EC 6.3.4.21). Catalysed by nicotinate phosphoribosyltransferase: pncB (DA718_18405).
  Nicotinate <=> Nicotinamide. Nicotinamide + H2O <=> Nicotinate + Ammonia (R01268, EC 3.5.1.19). Catalysed by nicotinamidase/pyrazinamidase: pncA (DA718_16615).
  Nicotinate D-ribonucleotide <=> Deamino-NAD+. Deamino-NAD+ + H2O <=> AMP + Nicotinate D-ribonucleotide (R03004, EC 3.6.1.22, 3.6.1.9). Catalysed by NAD+ diphosphatase: DA718_27810; nucleoside triphosphate diphosphatase: DA718_05785.
  Nicotinate D-ribonucleotide <=> Nicotinate D-ribonucleoside. Nicotinate D-ribonucleotide + H2O <=> Nicotinate D-ribonucleoside + Orthophosphate (R03346, EC 3.1.3.5). Catalysed by 5'-nucleotidase: DA718_19950; 5'/3'-nucleotidase: surE; 5'-nucleotidase / UDP-sugar diphosphatase: DA718_21780.
  Nicotinate D-ribonucleoside <=> Nicotinate. Nicotinate D-ribonucleoside + Orthophosphate <=> Nicotinate + alpha-D-Ribose 1-phosphate + H+ (R02295, EC 2.4.2.1). Catalysed by purine-nucleoside phosphorylase: xapA; purine-nucleoside phosphorylase: deoD.
  NAD+ <=> NADP+. ATP + NAD+ <=> ADP + NADP+ (R00104, EC 2.7.1.23). Catalysed by NAD+ kinase: nadK (DA718_07000).
  NAD+ <=> NADP+. NADPH + NAD+ <=> NADP+ + NADH (R00112, EC 1.6.1.1). Catalysed by NAD(P) transhydrogenase: DA718_28675.
  NAD+ <=> Nicotinamide. NAD+ + Histone N6-acetyl-L-lysine + H2O <=> Nicotinamide + Histone-L-lysine + O-Acetyl-ADP-ribose + H+ (R10633, EC 2.3.1.286). Catalysed by NAD-dependent protein deacetylase/lipoamidase: DA718_17080.
  NAD+ <=> Nicotinamide. NAD+ + Protein N6-acetyl-L-lysine + H2O <=> Nicotinamide + Protein lysine + O-Acetyl-ADP-ribose + H+ (R10634, EC 2.3.1.286). Catalysed by NAD-dependent protein deacetylase/lipoamidase: DA718_17080.
  NAD+ <=> NADP+. NADPH + NAD+ + H+ <=> NADP+ + NADH + H+ (R13176, EC 7.1.1.1). Catalysed by proton-translocating NAD(P)+ transhydrogenase subunit alpha: pntA (DA718_13220); proton-translocating NAD(P)+ transhydrogenase subunit beta: DA718_13225.
  dGDP <=> dGTP. dGTP + Pyruvate <=> dGDP + Phosphoenolpyruvate (R01858, EC 2.7.1.40). Catalysed by pyruvate kinase: pyk, pykF.
  dGDP <=> dGMP. ATP + dGMP <=> ADP + dGDP (R02090, EC 2.7.4.8). Catalysed by guanylate kinase: DA718_00705.
  dCDP <=> dCMP. ATP + dCMP <=> ADP + dCDP (R01665, EC 2.7.4.25). Catalysed by CMP/dCMP kinase: DA718_18565.
  L-Galactonate <=> D-Tagaturonate. L-Galactonate + NAD+ <=> D-Tagaturonate + NADH + H+ (R12146, EC 1.1.1.414). Catalysed by L-galactonate 5-dehydrogenase: DA718_24680.
  L-Alanine <=> D-Alanine (R00401, EC 5.1.1.1). Catalysed by alanine racemase: alr (DA718_11385), alr (DA718_27470).
  Formate <=> CO2. Formate + NAD+ <=> H+ + CO2 + NADH (R00519, EC 1.17.1.9). Catalysed by formate dehydrogenase major subunit: DA718_29075, fdnG (DA718_29080); formate dehydrogenase iron-sulfur subunit: fdxH (DA718_29085); formate dehydrogenase subunit gamma: fdoI (DA718_29090).
  4-Guanidinobutanamide <=> 4-Guanidinobutanoate. 4-Guanidinobutanamide + H2O <=> 4-Guanidinobutanoate + Ammonia (R03180, EC 3.5.1.4). Catalysed by amidase: DA718_20660.
  4-Guanidinobutanoate <=> 4-Aminobutanoate. 4-Guanidinobutanoate + H2O <=> 4-Aminobutanoate + Urea (R01990, EC 3.5.3.7). Catalysed by guanidinobutyrase: speB (DA718_06780).
  L-Arginine <=> D-Arginine (R00567, EC 5.1.1.10). Catalysed by amino-acid racemase: DA718_05200.
  Indole <=> L-Tryptophan. L-Tryptophan + H2O <=> Indole + Pyruvate + Ammonia (R00673, EC 4.1.99.1). Catalysed by tryptophanase: tnaA (DA718_25075).
  Indole <=> L-Tryptophan. L-Serine + Indole <=> L-Tryptophan + H2O (R00674, EC 4.2.1.20). Catalysed by tryptophan synthase alpha chain: DA718_16335; tryptophan synthase beta chain: trpB.
  3-Dehydroshikimate <=> Shikimate. Shikimate + PQQ <=> 3-Dehydroshikimate + PQQH2 (R02415, EC 1.1.5.8). Catalysed by quinate dehydrogenase (quinone): DA718_12480, DA718_15375.
  Pyridoxal phosphate <=> Pyridoxamine phosphate. Pyridoxamine phosphate + H2O + Oxygen <=> Pyridoxal phosphate + Ammonia + Hydrogen peroxide (R00277, EC 1.4.3.5). Catalysed by pyridoxamine 5'-phosphate oxidase: pdxH.
  Pyridoxamine phosphate <=> Pyridoxamine. ATP + Pyridoxamine <=> ADP + Pyridoxamine phosphate (R02493, EC 2.7.1.35). Catalysed by pyridoxine kinase: DA718_07905, pdxY.
  D-Gluconic acid <=> D-Glucono-1,5-lactone. D-Glucono-1,5-lactone + H2O <=> D-Gluconic acid (R01519, EC 3.1.1.17). Catalysed by gluconolactonase: DA718_00745, DA718_01055.
  D-Glucono-1,5-lactone <=> beta-D-Glucose. beta-D-Glucose + NAD+ <=> D-Glucono-1,5-lactone + NADH + H+ (R01520, EC 1.1.1.47). Catalysed by glucose 1-dehydrogenase: DA718_10685.
  D-Glucono-1,5-lactone <=> beta-D-Glucose. beta-D-Glucose + NADP+ <=> D-Glucono-1,5-lactone + NADPH + H+ (R01521, EC 1.1.1.47). Catalysed by glucose 1-dehydrogenase: DA718_10685.
  D-Glucono-1,5-lactone <=> D-Glucose. D-Glucose + Ubiquinone <=> D-Glucono-1,5-lactone + Ubiquinol (R06620, EC 1.1.5.2). Catalysed by quinoprotein glucose dehydrogenase: DA718_23570.
  D-Gluconic acid <=> 6-Phospho-D-gluconate. ATP + D-Gluconic acid <=> ADP + 6-Phospho-D-gluconate (R01737, EC 2.7.1.12). Catalysed by gluconokinase: DA718_02055, DA718_24095.
  2-Dehydro-3-deoxy-D-gluconate <=> (4S)-4,6-Dihydroxy-2,5-dioxohexanoate. 2-Dehydro-3-deoxy-D-gluconate + NAD+ <=> (4S)-4,6-Dihydroxy-2,5-dioxohexanoate + NADH + H+ (R01542, EC 1.1.1.127). Catalysed by 2-dehydro-3-deoxy-D-gluconate 5-dehydrogenase: kduD (DA718_05135), kduD (DA718_16390).
  O-Phospho-L-serine <=> L-Cysteine. O-Phospho-L-serine + Hydrogen sulfide <=> L-Cysteine + Orthophosphate (R07274, EC 2.5.1.47). Catalysed by cysteine synthase: DA718_22075.
  Thiamine <=> 5-(2-Hydroxyethyl)-4-methylthiazole + 4-Amino-5-hydroxymethyl-2-methylpyrimidine. Thiamine + H2O <=> 4-Amino-5-hydroxymethyl-2-methylpyrimidine + 5-(2-Hydroxyethyl)-4-methylthiazole + H+ (R02133, EC 3.5.99.2). Catalysed by thiaminase (transcriptional activator TenA): DA718_14290.
  Thiamine <=> Thiamin monophosphate. ATP + Thiamine <=> ADP + Thiamin monophosphate (R02134, EC 2.7.1.89). Catalysed by thiamine kinase: DA718_17155.
  4-Amino-5-aminomethyl-2-methylpyrimidine <=> 4-Amino-5-hydroxymethyl-2-methylpyrimidine. 4-Amino-5-aminomethyl-2-methylpyrimidine + H2O <=> 4-Amino-5-hydroxymethyl-2-methylpyrimidine + Ammonia (R09993, EC 3.5.99.2). Catalysed by thiaminase (transcriptional activator TenA): DA718_14290.
  Thymine <=> Thymidine. Thymidine + Orthophosphate <=> Thymine + 2-Deoxy-D-ribose 1-phosphate (R01570, EC 2.4.2.2, 2.4.2.4). Catalysed by thymidine phosphorylase: deoA (DA718_24490), deoA (DA718_25360); purine/pyrimidine-nucleoside phosphorylase: ppnP.
  Thymidine <=> dTMP. ATP + Thymidine <=> ADP + dTMP (R01567, EC 2.7.1.21). Catalysed by thymidine kinase: DA718_11750.
  dTTP <=> dTMP. dTTP + H2O <=> dTMP + Diphosphate (R11323, EC 3.6.1.9, 3.6.1.-). Catalysed by nucleoside triphosphate diphosphatase: DA718_05785; nucleoside triphosphate pyrophosphatase: DA718_02860.
  dTMP <=> Thymine. dTMP + H2O <=> Thymine + 2-Deoxy-D-ribose 1-phosphate (R12956, EC 3.2.2.10). Catalysed by pyrimidine/purine-5'-nucleotide nucleosidase: DA718_05710.
  Thymidine <=> dTMP. dTMP + H2O <=> Thymidine + Orthophosphate (R01569, EC 3.1.3.5, 3.1.3.89, 3.1.3.-). Catalysed by 5'-nucleotidase: DA718_19950; 5'/3'-nucleotidase: surE; 5'-deoxynucleotidase: DA718_08425; pyrimidine 5'-nucleotidase: DA718_24530; 5'-nucleotidase / UDP-sugar diphosphatase: DA718_21780.
  7,8-Diaminononanoate <=> 8-Amino-7-(carboxyamino)nonanoate. 7,8-Diaminononanoate + CO2 <=> 8-Amino-7-(carboxyamino)nonanoate (R12933, EC 6.3.3.3). Catalysed by dethiobiotin synthetase: bioD.
  3-Hydroxypimeloyl-CoA <=> 3-Oxopimeloyl-CoA. 3-Hydroxypimeloyl-CoA + NAD+ <=> 3-Oxopimeloyl-CoA + NADH + H+ (R05305, EC 1.1.1.35). Catalysed by 3-hydroxyacyl-CoA dehydrogenase / enoyl-CoA hydratase / 3-hydroxybutyryl-CoA epimerase: fadJ; 3-hydroxyacyl-CoA dehydrogenase / enoyl-CoA hydratase / 3-hydroxybutyryl-CoA epimerase / enoyl-CoA isomerase: fadB.
  3-Oxopimeloyl-CoA <=> Glutaryl-CoA. 3-Oxopimeloyl-CoA + CoA <=> Glutaryl-CoA + Acetyl-CoA (R05586, EC 2.3.1.16). Catalysed by acetyl-CoA acyltransferase: fadI, fadA.
  Biotin <=> Biotinyl-5'-AMP. ATP + Biotin <=> Diphosphate + Biotinyl-5'-AMP (R01074, EC 6.3.4.15). Catalysed by BirA family transcriptional regulator, biotin operon repressor / biotin---[acetyl-CoA-carboxylase] ligase: birA (DA718_27940).
  Biotinyl-5'-AMP <=> Holo-[carboxylase]. Biotinyl-5'-AMP + Apo-[carboxylase] <=> AMP + Holo-[carboxylase] (R05145, EC 6.3.4.15). Catalysed by BirA family transcriptional regulator, biotin operon repressor / biotin---[acetyl-CoA-carboxylase] ligase: birA.
  (S)-Allantoin <=> (R)(-)-Allantoin (R03925, EC 5.1.99.3). Catalysed by allantoin racemase: hpxA (DA718_17840).
  Allantoate <=> (S)-Ureidoglycine. Allantoate + H2O <=> (S)-Ureidoglycine + Ammonia + CO2 (R02423, EC 3.5.3.9). Catalysed by allantoate deiminase: hpxK (DA718_17780), allC (DA718_21245).
  (S)-Ureidoglycine <=> (S)-Ureidoglycolate. (S)-Ureidoglycine + H2O <=> (S)-Ureidoglycolate + Ammonia (R05554, EC 3.5.3.26). Catalysed by (S)-ureidoglycine aminohydrolase: DA718_21250.
  (S)-Ureidoglycolate <=> Urea. (S)-Ureidoglycolate <=> Glyoxylate + Urea (R00776, EC 4.3.2.3). Catalysed by ureidoglycolate lyase: DA718_21305.
  Urea <=> HCO3-. Urea + 2 H2O <=> HCO3- + 2 Ammonia (R13420, EC 3.5.1.5). Catalysed by urease subunit alpha: ureC (DA718_03955); urease subunit beta: DA718_03960; urease subunit gamma: DA718_03965.
  HCO3- <=> CO2. HCO3- + H+ <=> CO2 + H2O (R10092, EC 4.2.1.1). Catalysed by carbonic anhydrase: DA718_12515, DA718_23560.
  (S)-Ureidoglycine <=> Glycine. (S)-Ureidoglycine + Glyoxylate <=> Glycine + Oxalureate (R10908, EC 2.6.1.112). Catalysed by (S)-ureidoglycine---glyoxylate transaminase: DA718_17785.
  Starch <=> Dextrin. Starch <=> Dextrin + Maltose (R02112, EC 3.2.1.1). Catalysed by alpha-amylase: DA718_01090, DA718_10740.
  Maltodextrin <=> Maltose. Maltodextrin + H2O <=> Maltose (R11262, EC 3.2.1.1). Catalysed by alpha-amylase: DA718_01090, DA718_10740.
  Maltose <=> D-Glucose. Maltose + H2O <=> 2 D-Glucose (R00028, EC 3.2.1.20). Catalysed by alpha-glucosidase: malZ.
  Maltose <=> D-Glucose. Amylose + n D-Glucose <=> n Maltose (R05196, EC 2.4.1.25). Catalysed by 4-alpha-glucanotransferase: DA718_02175.
  Tetrahydrobiopterin <=> 7,8-Dihydrobiopterin. Tetrahydrobiopterin + NADP+ <=> 7,8-Dihydrobiopterin + NADPH + H+ (R11765, EC 1.5.1.3). Catalysed by dihydrofolate reductase: DA718_24060.
  O-Acetyl-L-serine <=> S-Sulfo-L-cysteine. O-Acetyl-L-serine + Thiosulfate <=> S-Sulfo-L-cysteine + Acetate (R03132, EC 2.5.1.144). Catalysed by S-sulfo-L-cysteine synthase (O-acetyl-L-serine-dependent): cysM (DA718_07880).
  Naringenin <=> Naringenin 7-O-beta-D-glucoside. Naringenin 7-O-beta-D-glucoside + H2O <=> Naringenin + beta-D-Glucose (R13081, EC 3.2.1.21). Catalysed by beta-glucosidase: bglX, DA718_11430, DA718_16275; beta-glucosidase: DA718_29860.
  N-Acetylneuraminate <=> N-Acetyl-D-mannosamine. N-Acetylneuraminate <=> N-Acetyl-D-mannosamine + Pyruvate (R01811, EC 4.1.3.3). Catalysed by N-acetylneuraminate lyase: nanA (DA718_02970), DA718_25185.
  Tyramine <=> 4-Hydroxyphenylacetaldehyde. Tyramine + H2O + Oxygen <=> 4-Hydroxyphenylacetaldehyde + Ammonia + Hydrogen peroxide (R02382, EC 1.4.3.21). Catalysed by primary-amine oxidase: DA718_15585.
  L-2,4-Diaminobutanoate <=> 1,3-Diaminopropane. L-2,4-Diaminobutanoate <=> 1,3-Diaminopropane + CO2 (R07650, EC 4.1.1.86). Catalysed by L-2,4-diaminobutyrate decarboxylase: DA718_14265.
  1,3-Diaminopropane <=> 3-Aminopropanal. 1,3-Diaminopropane + Oxygen + H2O <=> 3-Aminopropanal + Ammonia + Hydrogen peroxide (R03139, EC 1.4.3.21). Catalysed by primary-amine oxidase: DA718_15585.
  (S)-4-Hydroxymandelonitrile <=> Dhurrin. Dhurrin + H2O <=> (S)-4-Hydroxymandelonitrile + beta-D-Glucose (R10035, EC 3.2.1.21). Catalysed by beta-glucosidase: bglX, DA718_11430, DA718_16275; beta-glucosidase: DA718_29860.
  Galactosylceramide <=> Sulfatide. Sulfatide + H2O <=> Galactosylceramide + Sulfate (R04856, EC 3.1.6.1). Catalysed by arylsulfatase: DA718_20290, DA718_24305.
  Reduced FMN <=> FMN. Reduced FMN + NADP+ <=> FMN + NADPH + H+ (R05706, EC 1.5.1.38). Catalysed by FMN reductase: ssuE.
  Reduced FMN <=> Prenylated FMNH2. Dimethylallyl phosphate + Reduced FMN <=> Prenylated FMNH2 + Orthophosphate (R11225, EC 2.5.1.129). Catalysed by flavin prenyltransferase: DA718_04910, DA718_05985, DA718_08285.
  2-Hydroxyhepta-2,4-dienedioate <=> 2,4-Dihydroxyhept-2-enedioate. 2-Hydroxyhepta-2,4-dienedioate + H2O <=> 2,4-Dihydroxyhept-2-enedioate (R06897, EC 4.2.1.-). Catalysed by 2-oxo-hept-3-ene-1,7-dioate hydratase: hpaH (DA718_24770).
  2-Oxohept-3-enedioate <=> 2,4-Dihydroxyhept-2-enedioate. 2-Oxohept-3-enedioate + H2O <=> 2,4-Dihydroxyhept-2-enedioate (R04132, EC 4.2.1.-). Catalysed by 2-oxo-hept-3-ene-1,7-dioate hydratase: hpaH.
  L-Ribulose 5-phosphate <=> L-Ribulose. ATP + L-Ribulose <=> ADP + L-Ribulose 5-phosphate (R02439, EC 2.7.1.16). Catalysed by L-ribulokinase: araB.
  S-(Hydroxymethyl)glutathione <=> S-Formylglutathione. S-(Hydroxymethyl)glutathione + NAD+ <=> S-Formylglutathione + NADH + H+ (R06983, EC 1.1.1.284). Catalysed by S-(hydroxymethyl)glutathione dehydrogenase / alcohol dehydrogenase: DA718_15385, DA718_21480.
  S-Formylglutathione <=> Formate. S-Formylglutathione + H2O <=> Formate + Glutathione (R00527, EC 3.1.2.12). Catalysed by S-formylglutathione hydrolase: fghA (DA718_09060).
  Molybdoenzyme molybdenum cofactor <=> Guanylyl molybdenum cofactor. Molybdoenzyme molybdenum cofactor + GTP <=> Guanylyl molybdenum cofactor + Diphosphate (R11581, EC 2.7.7.77). Catalysed by molybdenum cofactor guanylyltransferase: mobA (DA718_29280).
  Molybdoenzyme molybdenum cofactor <=> Cytidylyl molybdenum cofactor. Molybdoenzyme molybdenum cofactor + CTP <=> Cytidylyl molybdenum cofactor + Diphosphate (R11582, EC 2.7.7.76). Catalysed by molybdenum cofactor cytidylyltransferase: mocA (DA718_04845).
  Ureidoacrylate <=> Aminoacrylate. Ureidoacrylate + H2O <=> Aminoacrylate + Carbamate (R09980, EC 3.5.1.110). Catalysed by ureidoacrylate peracid hydrolase: rutB.
  Dopamine <=> 3,4-Dihydroxyphenylacetaldehyde. Dopamine + H2O + Oxygen <=> 3,4-Dihydroxyphenylacetaldehyde + Ammonia + Hydrogen peroxide (R04300, EC 1.4.3.21). Catalysed by primary-amine oxidase: DA718_15585.
  5-Oxoproline <=> L-Glutamate. ATP + 5-Oxoproline + 2 H2O <=> ADP + Orthophosphate + L-Glutamate (R00251, EC 3.5.2.9). Catalysed by 5-oxoprolinase (ATP-hydrolysing) subunit A: DA718_09570, pxpA (DA718_19770); 5-oxoprolinase (ATP-hydrolysing) subunit B: pxpB (DA718_19780); 5-oxoprolinase (ATP-hydrolysing) subunit C: DA718_19775.
  Propanoate <=> Propanoyl-CoA. ATP + Propanoate + CoA <=> ADP + Orthophosphate + Propanoyl-CoA (R00920, EC 6.2.1.13). Catalysed by acetate---CoA ligase (ADP-forming): DA718_25290.
  Propanoate <=> Propanoyl-CoA. ATP + Propanoate + CoA <=> AMP + Diphosphate + Propanoyl-CoA (R00925, EC 6.2.1.1). Catalysed by acetyl-CoA synthetase: acs.
  Propanoate <=> Propanoyl-CoA. Acetyl-CoA + Propanoate <=> Acetate + Propanoyl-CoA (R00928, EC 2.8.3.1). Catalysed by propionate CoA-transferase: DA718_12385, DA718_26230.
  Propanoate <=> Propanoyl phosphate. ATP + Propanoate <=> ADP + Propanoyl phosphate (R01353, EC 2.7.2.1, 2.7.2.15). Catalysed by acetate kinase: DA718_08400; propionate kinase: DA718_05380.
  D-Tagatose 6-phosphate <=> D-Tagatose 1,6-bisphosphate. D-Tagatose 6-phosphate + ATP <=> D-Tagatose 1,6-bisphosphate + ADP (R03236, EC 2.7.1.11). Catalysed by 6-phosphofructokinase 1: pfkA; 6-phosphofructokinase 2: pfkB.
